Organism: Escherichia coli IHE3034
Category: Metabolite Pathway / Metabolic
Propagated by homology from SMP0000996

Description
Leucine biosynthesis involves a five-step conversion process starting with a 3-methyl-2-oxovaleric acid interacting with acetyl-CoA and a water molecule through a 2-isopropylmalate synthase resulting in Coenzyme A, hydrogen Ion and 2-isopropylmalic acid. The latter compound reacts with isopropylmalate isomerase which dehydrates the compound resulting in a Isopropylmaleate. This compound reacts with water through a isopropylmalate isomerase resulting in 3-isopropylmalate. This compound interacts with a NAD-driven D-malate / 3-isopropylmalate dehydrogenase results in 2-isopropyl-3-oxosuccinate. This compound interacts spontaneously with hydrogen resulting in the release of carbon dioxide and ketoleucine. Ketoleucine interacts in a reversible reaction with L-glutamic acid through a branched-chain amino-acid aminotransferase resulting in Oxoglutaric acid and L-leucine. 2-isopropylmalate synthase and terminal transaminase TyrB can both be suppressed by leucine. 2-keto-isovalerate and tyrosine can both inhibit the TyrB, which lead to absence of IlvE activity. Without IlvE activity, 2-ketoisocaproate could not convert to leucine since branched-chain amino-acid aminotransferase (IlvE) is the only enzyme to facilitate the reaction.

References
PMID 1630901, PMID 9278503, PMID 16738553, PMID 2124684, PMID 9003442, PMID 8875643, PMID 9086278, PMID 9097040, PMID 3897211, PMID 392469, PMID 3550695, PMID 3521591, PMID 3907634, PMID 3308851

Pathway: Secondary Metabolites: Leucine Biosynthesis (SMP0453866)